Pathway: Butanoate metabolism - Pseudomonas sp. MPC6
KEGG pathway psmp00650
Organism: Pseudomonas sp. MPC6
The steps and any description are KEGG's general ones. This genome's genes are matched to them by orthology.
Only part of this genome's gene assignments is listed here.
Class: Metabolism > Carbohydrate metabolism

[Reactions]
Maleic acid <=> Fumarate (R01087, EC 5.2.1.1). Catalysed by maleate isomerase: ELQ88_19810.
